Path2Models BMID000000141308: Folate biosynthesis
Organism: Klebsiella pneumoniae (strain 342)
29 reactions and 30 genes.
The model assigns no subsystems; reactions are grouped by the KEGG pathway of their KEGG reaction, so a group may be only a fragment of its pathway. Arrows are two-way because the pipeline did not curate directions.

- H(+) + NADH(2-) + folate ⇌ dihydrofolate(2-) + NAD(+) in the intracellular. dihydrofolate:NAD+ oxidoreductase (EC 1.5.1.3), encoded by KPK_4697. KEGG R02235.
- H(+) + NADH(2-) + dihydrofolate(2-) ⇌ (6S)-5,6,7,8-tetrahydrofolate + NAD(+) in the intracellular. 5,6,7,8-tetrahydrofolate:NAD+ oxidoreductase (EC 1.5.1.3), encoded by KPK_2936 or KPK_4697. KEGG R00936.
- 2 H(+) + 2 NADH(2-) + folate ⇌ (6S)-5,6,7,8-tetrahydrofolate + 2 NAD(+) in the intracellular. 5,6,7,8-tetrahydrofolate:NAD+ oxidoreductase (EC 1.5.1.3), encoded by KPK_4697. KEGG R00937.
- H(+) + dihydrofolate(2-) + NADPH ⇌ NADP(+) + (6S)-5,6,7,8-tetrahydrofolate in the intracellular. 5,6,7,8-tetrahydrofolate:NADP+ oxidoreductase (EC 1.5.1.3), encoded by KPK_2936 or KPK_4697 or MetaCyc_GI0B_4698_MONOMER. KEGG R00939.
- H(+) + NADPH + folate ⇌ dihydrofolate(2-) + NADP(+) in the intracellular. dihydrofolate:NADP+ oxidoreductase (EC 1.5.1.3), encoded by KPK_4697. KEGG R02236.
- H(+) + dihydrofolate(2-) + ADP + phosphate ⇌ ATP + L-glutamate + 7,8-dihydropteroate in the intracellular. 7,8-dihydropteroate:L-glutamate ligase (ADP-forming) (EC 6.3.2.12, 6.3.2.17), encoded by KPK_1439 or MetaCyc_GI0B_1440_MONOMER. KEGG R02237.
- 2-Amino-4-hydroxy-6-hydroxymethyl-7,8-dihydropteridine diphosphate + 4-aminobenzoate ⇌ diphosphate(3-) + 7,8-dihydropteroate in the intracellular. 2-amino-4-hydroxy-6-hydroxymethyl-7,8-dihydropteridine-diphosphate:4-aminobenzoate 2-amino-4-hydroxydihydropteridine-6-methenyltransferase (EC 2.5.1.15), encoded by KPK_0534 or MetaCyc_GI0B_534_MONOMER. KEGG R03067.
- H2O + 7,8-dihydropteroate ⇌ 4-aminobenzoate + 2-amino-6-(hydroxymethyl)-7,8-dihydropteridin-4-ol in the intracellular. 2-amino-4-hydroxy-6-hydroxymethyl-7,8-dihydropteridine:4-aminobenzoate 2-amino-4-hydroxydihydropteridine-6-methenyltransferase (EC 2.5.1.15), encoded by KPK_0534. KEGG R03066.
- H(+) + 2-Amino-4-hydroxy-6-hydroxymethyl-7,8-dihydropteridine diphosphate + AMP ⇌ ATP + 2-amino-6-(hydroxymethyl)-7,8-dihydropteridin-4-ol in the intracellular. ATP:2-amino-4-hydroxy-6-hydroxymethyl-7,8-dihydropteridine 6'-pyrophosphotransferase (EC 2.7.6.3), encoded by KPK_4594 or MetaCyc_GI0B_4595_MONOMER. KEGG R03503.
- 7,8-dihydroneopterin ⇌ glycolaldehyde + 2-amino-6-(hydroxymethyl)-7,8-dihydropteridin-4-ol in the intracellular. 2-amino-4-hydroxy-6-(D-erythro-1,2,3-trihydroxypropyl)-7,8-dihydropteridine glycolaldehyde-lyase (EC 4.1.2.25), encoded by KPK_0658 or MetaCyc_GI0B_658_MONOMER. KEGG R03504.
- H(+) + pyruvate + 4-aminobenzoate ⇌ 4-amino-4-deoxychorismate(1-) in the intracellular. 4-amino-4-deoxychorismate pyruvate-lyase (EC 4.1.3.38), encoded by KPK_3462 or MetaCyc_GI0B_3463_MONOMER. KEGG R05553.
- chorismate(2-) + L-glutamine zwitterion ⇌ 4-amino-4-deoxychorismate(1-) + L-glutamate in the intracellular. chorismate:L-glutamine aminotransferase (EC 2.6.1.85), encoded by KPK_0371 or KPK_1965 or MetaCyc_GI0B_2540_MONOMER or MetaCyc_GI0B_2578_MONOMER or MetaCyc_GI0B_371_MONOMER or MetaCyc_GI0B_1966_MONOMER. KEGG R01716.
- Tetrahydrofolyl-[Glu](n) + ATP + L-glutamate ⇌ Tetrahydrofolyl-[Glu](n) + ADP + phosphate in the intracellular. Tetrahydrofolyl-[Glu](n):L-glutamate gamma-ligase (ADP-forming) (EC 6.3.2.17), encoded by KPK_1439. KEGG R04241.
- ATP + (6S)-5,6,7,8-tetrahydrofolate + L-glutamate ⇌ a tetrahydrofolate-glutamate + ADP + phosphate in the intracellular. Tetrahydrofolate:L-glutamate gamma-ligase (ADP-forming) (EC 6.3.2.17), encoded by KPK_1439. KEGG R00942.
- H2O + GTP ⇌ diphosphate(3-) + cyclic pyranopterin monophosphate hydrate in the intracellular. GTP 8,9-lyase (cyclic pyranopterin monophosphate-forming) (EC 4.1.99.18), encoded by KPK_3760 or KPK_3762. KEGG R09394.
- cyclic pyranopterin monophosphate hydrate + 2 a sulfur acceptor ⇌ Molybdopterin in the intracellular. R09395, encoded by KPK_3758 or KPK_3759. KEGG R09395.
- H2O + 7,8-dihydroneopterin 3'-triphosphate(4-) ⇌ H(+) + diphosphate(3-) + 7,8-dihydroneopterin 3'-phosphate(2-) in the intracellular. R04638 (EC 3.6.1.-, 3.6.1.n4), no gene assigned. KEGG R04638.
- phosphate + 7,8-dihydroneopterin ⇌ 7,8-dihydroneopterin 3'-phosphate(2-) + H2O in the intracellular. R04621 (EC 3.6.1.-), no gene assigned. KEGG R04621.
- 2 H(+) + 2 NADPH + folate ⇌ 2 NADP(+) + (6S)-5,6,7,8-tetrahydrofolate in the intracellular. 5,6,7,8-tetrahydrofolate:NADP+ oxidoreductase (EC 1.5.1.3), encoded by KPK_4697. KEGG R00940.
- 3 H(+) + 7-cyano-7-deazaguanine + 2 NADPH ⇌ 7-ammoniomethyl-7-deazaguanine + 2 NADP(+) in the intracellular. 7-aminomethyl-7-carbaguanine:NADP+ oxidoreductase (EC 1.7.1.13), encoded by KPK_0985 or MetaCyc_GI0B_986_MONOMER. KEGG R07605.
- H(+) + H2O + GTP ⇌ Formamidopyrimidine nucleoside triphosphate in the intracellular. GTP 8,9-hydrolase (EC 3.5.4.16), encoded by KPK_1575. KEGG R00428.
- H2O + Formamidopyrimidine nucleoside triphosphate ⇌ 2 H(+) + formate + triaminopyrimidine triphosphate in the intracellular. formamidopyrimidine nucleoside triphosphate amidohydrolase (EC 3.5.4.16), encoded by KPK_1575. KEGG R05046.
- H(+) + triaminopyrimidine triphosphate ⇌ 2,5-Diamino-6-(5'-triphosphoryl-3',4'-trihydroxy-2'-oxopentyl)- amino-4-oxopyrimidine in the intracellular. 2,5-Diaminopyrimidine nucleoside triphosphate mutase (EC 3.5.4.16), encoded by KPK_1575. KEGG R05048.
- H(+) + H2O + 7,8-dihydroneopterin 3'-triphosphate(4-) ⇌ 2,5-Diamino-6-(5'-triphosphoryl-3',4'-trihydroxy-2'-oxopentyl)- amino-4-oxopyrimidine in the intracellular. 2-Amino-4-hydroxy-6-(erythro-1,2,3-trihydroxypropyl) dihydropteridine triphosphate hydrolase (EC 3.5.4.16), encoded by KPK_1575. KEGG R04639.
- H(+) + H2O + 7-cyano-7-deazaguanine + ADP + phosphate ⇌ NH4(+) + ATP + 7-carboxy-7-deazaguanine in the intracellular. 7-carboxy-7-carbaguanine:ammonia ligase (ADP-forming) (EC 6.3.4.20), encoded by KPK_4276. KEGG R09978.
- H(+) + 6-carboxy-5,6,7,8-tetrahydropterin ⇌ NH4(+) + 7-carboxy-7-deazaguanine in the intracellular. 6-carboxy-5,6,7,8-tetrahydropterin ammonia-lyase (EC 4.3.99.3), encoded by KPK_1002. KEGG R10002.
- 3 H2O + 7,8-dihydroneopterin 3'-triphosphate(4-) ⇌ 2 H(+) + 3 phosphate + 7,8-dihydroneopterin in the intracellular. 2-Amino-4-hydroxy-6-(erythro-1,2,3-trihydroxypropyl) dihydropteridine triphosphate phosphohydrolase (alkaline optimum) (EC 3.1.3.1), encoded by KPK_4359. KEGG R04620.
- H(+) + triphosphate(4-) + 6-pyruvoyl-5,6,7,8-tetrahydropterin ⇌ H(+) + 7,8-dihydroneopterin 3'-triphosphate(4-) in the intracellular. 2-amino-4-hydroxy-6-(erythro-1,2,3-trihydroxypropyl) dihydropteridine triphosphate lyase (EC 4.2.3.12), encoded by KPK_1003. KEGG R04286.
- H(+) + H2O + 7,8-dihydroneopterin 3'-triphosphate(4-) ⇌ 2 H(+) + 6-carboxy-5,6,7,8-tetrahydropterin + triphosphate(4-) + acetaldehyde in the intracellular. 7,8-dihydroneopterin 3'-triphosphate acetaldehyde-lyase (6-carboxy-5,6,7,8-tetrahydropterin and triphosphate-forming) (EC 4.1.2.50), encoded by KPK_1003. KEGG R09959.